AGORA2 Staphylococcus aureus A9719: Drug metabolism
Organism: Staphylococcus aureus A9719
4 reactions and 3 genes.

1. 5-aminosalicylic acid acetylation (AC5ASAe)
   5-Aminosalicylic Acid (Mesalamine) [extracellular space] + Acetyl-CoA [cytosol] → N-Acetyl-5-Aminosalicylic Acid [extracellular space] + CoA [cytosol]
   Genes: 553588.3.1246_49.peg

2. Glycerone Phosphate Phosphohydrolase (Fostamatinib) (ALKP_R788e)
   O2 [extracellular space] + R788 (Fostamatinib) [extracellular space] → CO2 [extracellular space] + H+ [cytosol] + phosphate [cytosol] + R406 [extracellular space]
   Genes: 553588.3.400.peg

3. Cytidine Deaminase (Gemcitabine) (DFDCYTDD)
   Gemcitabine + H2O + H+ → 2,2-Difluorodeoxyuridine + Ammonium  (cytosol)
   Genes: 553588.3.463.peg

4. 5-aminosalicylic acid acetylation (ISNZDAe)
   Acetyl-CoA [cytosol] + Isoniazid [extracellular space] ⇌ N-Acetylisoniazid [extracellular space] + CoA [cytosol]
   Genes: 553588.3.1246_49.peg